Listeria_monocytogenes_EGD-e_SEED_model (yw595/SEED): Glycerol and Glycerol-3-phosphate Uptake and Utilization
Organism: Listeria monocytogenes EGD
7 reactions and 7 genes.

- ATP + Glycerol <=> ADP + Glycerol-3-phosphate in the cytosol. ATP:glycerol 3-phosphotransferase (EC 2.7.1.30), encoded by (peg.1026) or (peg.1530).
- FAD + Glycerol-3-phosphate <=> Glycerone-phosphate + FADH2 in the cytosol. sn-Glycerol-3-phosphate:(acceptor) 2-oxidoreductase (EC 1.1.99.5), encoded by peg.1285.
- NADP + Glycerol-3-phosphate <=> NADPH + H+ + Glycerone-phosphate in the cytosol. sn-Glycerol-3-phosphate:NADP+ 2-oxidoreductase (EC 1.1.1.94), encoded by peg.1927.
- NAD + Glycerol-3-phosphate <=> NADH + H+ + Glycerone-phosphate in the cytosol. sn-Glycerol-3-phosphate:NAD+ 2-oxidoreductase (EC 1.1.1.8), encoded by peg.1927.
- H2O + Glycerophosphoethanolamine <=> Glycerol-3-phosphate + Aminoethanol in the cytosol. sn-Glycero-3-phosphoethanolamine glycerophosphohydrolase (EC 3.1.4.46), encoded by (peg.1284) or (peg.610).
- H2O + Glycerophosphocholine <=> Glycerol-3-phosphate + Choline in the cytosol. sn-Glycero-3-phosphocholine glycerophosphohydrolase (EC 3.1.4.46), encoded by (peg.1284) or (peg.610).
- NAD + Glycerol <=> NADH + H+ + Glycerone in the cytosol. Glycerol:NAD+ oxidoreductase (EC 1.1.1.6), encoded by peg.1729.

Genes: peg.1285, peg.1026, peg.1530, peg.1284, peg.610, peg.1729, peg.1927